Cysteine and methionine metabolism - Candidatus Carsonella ruddii PV
KEGG pathway crp00270
Organism: Candidatus Carsonella ruddii PV (Prokaryotes > Bacteria > other Gammaproteobacteria > Carsonella)
Projected from a reference pathway through KEGG orthologs, so not all of it need apply to this organism.
Class: Metabolism > Amino acid metabolism

[Methionine biosynthesis, aspartate => homoserine => methionine (module M00017, partly present)]
1) L-Aspartate => 4-Phospho-L-aspartate. ATP + L-Aspartate <=> ADP + 4-Phospho-L-aspartate (R00480, EC 2.7.2.4). Catalysed by aspartate kinase: CRP_108.
2) 4-Phospho-L-aspartate => L-Aspartate 4-semialdehyde. L-Aspartate 4-semialdehyde + Orthophosphate + NADP+ <=> 4-Phospho-L-aspartate + NADPH + H+ (R02291, EC 1.2.1.11). Catalysed by aspartate-semialdehyde dehydrogenase: CRP_083.
3) L-Aspartate 4-semialdehyde <=> L-Homoserine. L-Homoserine + NAD+ <=> L-Aspartate 4-semialdehyde + NADH + H+ (R01773, EC 1.1.1.3). Catalysed by homoserine dehydrogenase: CRP_121. Alternatively: L-Homoserine + NADP+ <=> L-Aspartate 4-semialdehyde + NADPH + H+ (R01775, EC 1.1.1.3). Catalysed by homoserine dehydrogenase: CRP_121.
4) L-Homoserine <=> O-Succinyl-L-homoserine. Reaction R01777. No gene is listed for this step.
5) O-Succinyl-L-homoserine => L-Cystathionine. Reaction R03260. No gene is listed for this step.
6) From the product of step 3: L-Homoserine => O-Phospho-L-homoserine. Reaction R01771. No gene is listed for this step.
7) O-Phospho-L-homoserine => L-Cystathionine. Reaction R13363. No gene is listed for this step.
8) L-Cystathionine => L-Homocysteine. Reaction R01286. No gene is listed for this step.
9) L-Homocysteine => L-Methionine. 5-Methyltetrahydropteroyltri-L-glutamate + L-Homocysteine <=> Tetrahydropteroyltri-L-glutamate + L-Methionine (R04405, EC 2.1.1.14). Catalysed by 5-methyltetrahydropteroyltriglutamate--homocysteine methyltransferase: CRP_025.

[Further reactions]
- 2-Oxobutanoate <=> (S)-2-Aminobutanoate. (S)-2-Aminobutanoate + 2-Oxoglutarate <=> 2-Oxobutanoate + L-Glutamate (R10991, EC 2.6.1.42). Catalysed by branched-chain amino acid aminotransferase: CRP_172.
